One subsystem of Path2Models BMID000000141247, a genome-scale metabolic model of Cupriavidus necator (strain ATCC 17699 / H16 / DSM 428 / Stanier 337): 18 reactions and 39 genes.
The model assigns no subsystems; reactions are grouped by the KEGG pathway of their KEGG reaction, so a group may be only a fragment of its pathway. Arrows are two-way because the pipeline did not curate directions.

- H(+) + AMP + Holo-[carboxylase] <=> biotinyl-5'-AMP + Apo-[carboxylase] in the intracellular. Biotinyl-5'-AMP:apo-[carboxylase] ligase (AMP-forming) (EC 6.3.4.10, 6.3.4.11, 6.3.4.15, 6.3.4.9), encoded by H16_A0135. KEGG R05145.
- H(+) + ATP + biotin <=> diphosphate(3-) + biotinyl-5'-AMP in the intracellular. biotin:CoA ligase (AMP-forming) (EC 6.2.1.11, 6.3.4.10, 6.3.4.11, 6.3.4.15, 6.3.4.9), encoded by H16_A0135. KEGG R01074.
- diphosphate(3-) + AMP + pimeloyl-CoA(5-) <=> CoA + pimelate(2-) + ATP in the intracellular. 6-Carboxyhyxanoate:CoA ligase (AMP-forming) (EC 6.2.1.14), encoded by H16_B0928 or H16_B1438 or MetaCyc_GJUJ_4080_MONOMER or MetaCyc_GJUJ_4634_MONOMER or MetaCyc_GJUJ_5142_MONOMER. KEGG R03209.
- 3 H(+) + dethiobiotin(1-) + ADP + phosphate <=> 7,8-diaminononanoate cation + CO(2) + ATP in the intracellular. 7,8-Diaminononanoate:carbon-dioxide cyclo-ligase (EC 6.3.3.3), encoded by H16_A0182 or MetaCyc_GJUJ_182_MONOMER. KEGG R03182.
- H(+) + L-alanine zwitterion + pimeloyl-CoA(5-) <=> 8-amino-7-oxononanoic acid zwitterion + CoA + CO(2) in the intracellular. 6-Carboxyhexanoyl-CoA:L-alanine C-carboxyhexanoyltransferase (decarboxylating) (EC 2.3.1.47), encoded by H16_A0181 or MetaCyc_GJUJ_181_MONOMER. KEGG R03210.
- 8-amino-7-oxononanoic acid zwitterion + S-adenosyl-L-methionine <=> 7,8-diaminononanoate cation + S-adenosyl-4-methylthio-2-oxobutanoate in the intracellular. S-Adenosyl-L-methionine:8-amino-7-oxononanoate aminotransferase (EC 2.6.1.62), encoded by H16_A0180 or MetaCyc_GJUJ_180_MONOMER. KEGG R03231.
- 8-amino-7-oxononanoic acid zwitterion + CO(2) + holo-[acyl-carrier protein] <=> Pimelyl-[acyl-carrier protein] + L-alanine zwitterion in the intracellular. RXN-11484.c (EC 2.3.1.47), encoded by H16_A0181. KEGG R10124.
- CO(2) + holo-[acyl-carrier protein] + 3-Ketopimeloyl-[acp] methyl ester <=> carboxyacetyl-[acyl-carrier protein] + Glutaryl-[acp] methyl ester in the intracellular. glutaryl-[acp]-methyl-ester:malonyl-[acyl-carrier protein] C-acyltransferase (decarboxylating) (EC 2.3.1.179, 2.3.1.41), encoded by H16_B1667 or H16_A2565. KEGG R10119.
- H(+) + NADPH + Enoylglutaryl-[acp] methyl ester <=> NADP(+) + Glutaryl-[acp] methyl ester in the intracellular. glutaryl-[acp]-methyl-ester:NADP+ oxidoreductase (EC 1.3.1.10), encoded by H16_A2410 or H16_B1629. KEGG R10118.
- H(+) + NADPH + 3-Ketoglutaryl-[acp] methyl ester <=> NADP(+) + 3-Hydroxyglutaryl-[acp] methyl ester in the intracellular. 3-hydroxyglutaryl-[acp]-methyl-ester:NADP+ oxidoreductase (EC 1.1.1.100), encoded by H16_A0743 or H16_A0849 or H16_A0931 or H16_A1287 or H16_A2567 or H16_A3164 or H16_B0101 or H16_B0361 or H16_B0385 or H16_B0666 or H16_B1075 or H16_B1798 or H16_B1834 or H16_B1904 or H16_B2510. KEGG R10116.
- H2O + Enoylglutaryl-[acp] methyl ester <=> 3-Hydroxyglutaryl-[acp] methyl ester in the intracellular. 3-hydroxyglutaryl-[acp]-methyl-ester hydro-lyase (EC 4.2.1.59), encoded by H16_A2044. KEGG R10117.
- H(+) + NADPH + 3-Ketopimeloyl-[acp] methyl ester <=> NADP(+) + 3-Hydroxypimeloyl-[acp] methyl ester in the intracellular. 3-hydroxypimeloyl-[acp]-methyl-ester:NADP+ oxidoreductase (EC 1.1.1.100), encoded by H16_A0743 or H16_A0849 or H16_A0931 or H16_A1287 or H16_A2567 or H16_A3164 or H16_B0101 or H16_B0361 or H16_B0385 or H16_B0666 or H16_B1075 or H16_B1798 or H16_B1834 or H16_B1904 or H16_B2510. KEGG R10120.
- H2O + Enoylpimeloyl-[acp] methyl ester <=> 3-Hydroxypimeloyl-[acp] methyl ester in the intracellular. 3-hydroxypimeloyl-[acp]-methyl-ester hydro-lyase (EC 4.2.1.59), encoded by H16_A2044. KEGG R10121.
- H(+) + NADPH + Enoylpimeloyl-[acp] methyl ester <=> Pimelyl-[acyl-carrier protein] methyl ester + NADP(+) in the intracellular. pimelyl-[acyl-carrier protein]-methyl-ester:NADP+ oxidoreductase (EC 1.3.1.10), encoded by H16_A2410 or H16_B1629. KEGG R10122.
- H(+) + S-adenosyl-L-homocysteine + Malonyl-[acp] methyl ester <=> S-adenosyl-L-methionine + carboxyacetyl-[acyl-carrier protein] in the intracellular. S-adenosyl-L-methionine:malonyl-CoA O-methyltransferase (EC 2.1.1.197), encoded by H16_A0340. KEGG R09543.
- 2 H(+) + dethiobiotin(1-) + 2 S-adenosyl-L-methionine + 2 e(-) + a sulfur acceptor <=> biotin + 2 5'-deoxyadenosine + 2 L-methionine zwitterion in the intracellular. dethiobiotin:sulfur sulfurtransferase (EC 2.8.1.6), encoded by H16_A0183. KEGG R01078.
- CO(2) + holo-[acyl-carrier protein] + 3-Ketoglutaryl-[acp] methyl ester <=> carboxyacetyl-[acyl-carrier protein] + Malonyl-[acp] methyl ester in the intracellular. malonyl-[acyl-carrier protein]-methyl-ester:malonyl-[acyl-carrier protein] C-acyltransferase (EC 2.3.1.179, 2.3.1.41), encoded by H16_B1667 or H16_A2565. KEGG R10115.
- 2 H2O + Holo-[carboxylase] <=> Biocytin + 2 a peptide in the intracellular. R04869 (EC 3.4.-.-), encoded by H16_A3329 or H16_A3588 or H16_B1096 or H16_B2329 or H16_B2507. KEGG R04869.

Subsystem: Biotin metabolism